Cardiolipin Biosynthesis CL(14:0/14:0/22:0/22:1(11Z)) (SMP0007410, PW008268)

Organism: Saccharomyces cerevisiae
Category: Metabolite Pathway / Metabolic

Summary:
The biosynthesis of cardiolipin (CL) begins in the endoplasmic reticulum. Glycerone phosphate interacts with an NADPH resulting in the release of NADP and glycerol 3-phosphate. Glycerol 3-phosphate reacts with glycerol-3-phosphate O-acyltransferase resulting in the release of 1-acyl-sn-glycerol 3-phosphate (lysophosphatidic acid or LysoPA). The resulting compound reacts with an acyl-CoA via lysophosphatidate acyltransferase, resulting in the release of a phosphatidic acid (PA or 1,2-diacyl-sn-glycerol 3-phosphate). Phosphatidic acid is transported to the mitochondrial outer membrane. Once in, it gets transported into the mitochondrial inner membrane. The phosphatidic acid reacts with cytidine triphosphate through a phosphatidate cytidyltransferase resulting in the release of a CDP-diacylglycerol (CDP-DG). The resulting compound reacts with a glycerol 3-phosphate through a CDP-diacylglycerol-glycerol-3-phosphate 3-phosphatidyltransferase resulting in the release of cytidine monophosphate and phosphatidylglycerophosphate (PGP). PGP reacts with phosphatidylglycerophosphatase GEP4 resulting in the release of phosphatidylglycerol (PG). PG reacts with a CDP-DG through a cardiolipin synthase resulting in the release of CL and cytidine monophosphate. Cardiolipin remodelling begins with the removal of an acyl chain to form 1-monolysocardiolipin (1-MLCL) via the lipase Cld1p. This is followed by the enzyme Taz1p transferring an acyl chain from a phospholipid (e.g. phosphatidylcholine) to reform cardiolipin.

Proteins:
Glycerol-3-phosphate O-acyltransferase 2 (GPT2, P36148); Glycerol-3-phosphate O-acyltransferase 1 (SCT1, P32784); acyl-CoA:lyso-phospholipid acyltransferase (ALE1, Q08548); Probable 1-acyl-sn-glycerol-3-phosphate acyltransferase (SLC1, P33333); Lipase 4 (TGL4, P36165); Lysophosphatidic acid:oleoyl-CoA acyltransferase 1 (LOA1, Q06508); Lipase 5 (TGL5, Q12043); CDP-diacylglycerol--glycerol-3-phosphate 3-phosphatidyltransferase (PGS1, P25578); Phosphatidate cytidylyltransferase, mitochondrial (TAM41, P53230); Phosphatidylglycerophosphatase GEP4, mitochondrial (GEP4, P38812); Protein UPS1, mitochondrial (UPS1, Q05776); Mitochondrial distribution and morphology protein 34 (MDM34, P53083); Phosphatidate cytidylyltransferase (CDS1, P38221); Mitochondrial distribution and morphology protein 35 (MDM35, O60200); Maintenance of mitochondrial morphology protein 1 (MMM1, P41800); Mitochondrial distribution and morphology protein 10 (MDM10, P18409); Mitochondrial distribution and morphology protein 12 (MDM12, Q92328); Cardiolipin synthase (CMP-forming) (CRD1, Q07560); lipase Cldp1 (CENPK1137D_3078, N1P9W4); transacylase Taz1p (CENPK1137D_1833, N1NWI7)

Metabolites:
(2E)-Hexadecenoyl-CoA; 1-MLCL(0:0/14:0/14:0/22:0); 1-palmitoylglycerol 3-phosphate; 2-MLCL(14:0/14:0/22:0/0:0); CDP-DG(14:0/14:0); CDP-DG(16:0/16:0); CL(14:0/14:0/22:0/22:1(11Z)); Coenzyme A; Cytidine monophosphate; Cytidine triphosphate; Glycerol 3-phosphate; Glycerone phosphate; Hydrogen Ion; NADP; NADPH; PA(14:0/14:0); PG(14:0/14:0); PGP(14:0/14:0); Palmityl-CoA; Phosphate; Pyrophosphate; Water

Reactions and transport:
1. Hydrogen Ion + Glycerone phosphate + NADPH => NADP + Glycerol 3-phosphate
2. (2E)-Hexadecenoyl-CoA + Glycerol 3-phosphate => Coenzyme A + 1-palmitoylglycerol 3-phosphate; enzyme: Glycerol-3-phosphate O-acyltransferase (GPT2, SCT1)
3. Palmityl-CoA + 1-palmitoylglycerol 3-phosphate => Coenzyme A + PA(14:0/14:0); enzyme: oleoyl-CoA: lysophosphatidate acyltransferase (LOA1, ALE1, TGL4, SLC1, TGL5)
4. Transport: PA(14:0/14:0) [Mitochondrial Outer Membrane] => PA(14:0/14:0) [Inner Membrane]; transporter: Ups1/Mdm35p heterodimer (UPS1, MDM35)
5. Transport: PA(14:0/14:0) [Endoplasmic Reticulum] => PA(14:0/14:0) [Mitochondrial Outer Membrane]; transporter: ERMES COMPLEX (MMM1, MDM12, MDM10, MDM34)
6. PA(14:0/14:0) + Cytidine triphosphate + Hydrogen Ion => CDP-DG(14:0/14:0) + Pyrophosphate; enzyme: Phosphatidate cytidylyltransferase (CDS1, TAM41); EC 2.7.7.41
7. CDP-DG(14:0/14:0) + Glycerol 3-phosphate => Cytidine monophosphate + Hydrogen Ion + PGP(14:0/14:0); enzyme: CDP-diacylglycerol--glycerol-3-phosphate 3-phosphatidyltransferase (PGS1); EC 2.7.8.5
8. Water + PGP(14:0/14:0) => PG(14:0/14:0) + Phosphate; enzyme: Phosphatidylglycerophosphatase GEP4, mitochondrial (GEP4); EC 3.1.3.27
9. PG(14:0/14:0) + CDP-DG(16:0/16:0) => Cytidine monophosphate + Hydrogen Ion + CL(14:0/14:0/22:0/22:1(11Z)); enzyme: Cardiolipin synthase (CMP-forming) (CRD1); EC 2.7.8.41
10. CL(14:0/14:0/22:0/22:1(11Z)) => CL(14:0/14:0/22:0/22:1(11Z)) (the change is not specified)
11. CL(14:0/14:0/22:0/22:1(11Z)) => 1-MLCL(0:0/14:0/14:0/22:0); enzyme: lipase Cldp1 (CENPK1137D_3078)
12. 1-MLCL(0:0/14:0/14:0/22:0) => 2-MLCL(14:0/14:0/22:0/0:0)
13. 2-MLCL(14:0/14:0/22:0/0:0) => 2-MLCL(14:0/14:0/22:0/0:0) (the change is not specified)
14. 2-MLCL(14:0/14:0/22:0/0:0) => CL(14:0/14:0/22:0/22:1(11Z)); enzyme: transacylase Taz1p (CENPK1137D_1833)

References:
PMID 8196651, PMID 7961476, PMID 15210723, PMID 7476212, PMID 8789261, PMID 9169874, PMID 11544256, PMID 8196765, PMID 24374639, PMID 7608137, PMID 1332308, PMID 8972579, PMID 8203164